UDP-N-acetyl-D-glucosamine biosynthesis I in Faecalibacterium prausnitzii
Subsystem of Generated by homology with MetaCyc database (JunGeng/Microbiota-D3), a genome-scale metabolic model of Faecalibacterium prausnitzii. It holds 5 reactions and 4 genes.

1. phosphohexose isomerase;phosphoglucose isomerase;glucose-6-phosphate isomerase;Glucose-6-phosphate isomerase;glucose 6-phosphate isomerase (PGLUCISOM-RXN), EC 5.3.1.9
   D-glucose-6-phosphate <=> beta-D-fructofuranose 6-phosphate  (system)
   Genes: WP_005932941.1

2. glutamine:fructose-6-phosphate amidotransferase;D-glucosamine-6-phosphate synthase;glutaminemdashfructose-6-phosphate transaminase;glucosamine:fructose-6-phosphate aminotransferase;L-glutaminemdashD-fructose-6-phosphate aminotransferase;glucosamine-fructose-6-phosphate aminotransferase (L-GLN-FRUCT-6-P-AMINOTRANS-RXN), EC 2.6.1.16
   beta-D-fructofuranose 6-phosphate + L-glutamine <=> D-Glucosamine phosphate + L-glutamate  (system)
   Genes: WP_005932123.1

3. phosphoglucosamine mutase (5.4.2.10-RXN), EC 5.4.2.10
   D-Glucosamine phosphate <=> alpha-D-glucosamine 1-phosphate  (system)
   Genes: WP_005930023.1

4. glucosamine-1-phosphate N-acetyltransferase;glucosamine-1-phosphate acetyltransferase (2.3.1.157-RXN), EC 2.3.1.157
   acetyl-CoA + alpha-D-glucosamine 1-phosphate => coenzyme A + N-acetyl-alpha-D-glucosamine 1-phosphate + H+  (system)
   Genes: WP_005930161.1

5. UDP-N-acetylglucosamine pyrophosphorylase;N-acetylglucosamine-1-phosphate uridylyltransferase;N-acetylglucosamine-1-phosphate uridyltransferase;UDP-N-acetylglucosamine diphosphorylase (NAG1P-URIDYLTRANS-RXN), EC 2.7.7.23
   N-acetyl-alpha-D-glucosamine 1-phosphate + H+ + UTP => diphosphate + UDP-N-acetyl-alpha-D-glucosamine  (system)
   Genes: WP_005930161.1